One subsystem of Path2Models BMID000000141936, a genome-scale metabolic model of Propionibacterium acnes TypeIA2 P.acn33: 18 reactions and 19 genes.
The model assigns no subsystems; reactions are grouped by the KEGG pathway of their KEGG reaction, so a group may be only a fragment of its pathway. Arrows are two-way because the pipeline did not curate directions.

- H(+) + 2 pyruvate <-> CO(2) + 2-acetyllactate in the intracellular. pyruvate:pyruvate acetaldehydetransferase (decarboxylating) (EC 2.2.1.6, 4.1.3.18), encoded by TIA2EST2_06760 or MetaCyc_GJX4_1454_MONOMER.
- H(+) + 2-acetyllactate + NADPH <-> NADP(+) + 2,3-dihydroxy-3-methylbutanoate in the intracellular. 2,3-Dihydroxy-3-methylbutanoate:NADP+ oxidoreductase (isomerizing) (EC 1.1.1.86), encoded by TIA2EST2_06755 or MetaCyc_GJX4_1345_MONOMER.
- 2,3-dihydroxy-3-methylbutanoate <-> H2O + 3-methyl-2-oxobutanoate in the intracellular. 2,3-Dihydroxy-3-methylbutanoate hydro-lyase (EC 4.2.1.9), no gene assigned.
- 3-methyl-2-oxobutanoate + L-glutamate <-> L-valine zwitterion + 2-oxoglutarate in the intracellular. L-Valine:2-oxoglutarate aminotransferase (EC 2.6.1.42, 2.6.1.6), encoded by TIA2EST2_06735 or MetaCyc_GJX4_1341_MONOMER.
- (6R)-5,10-methylenetetrahydrofolate + H2O + 3-methyl-2-oxobutanoate <-> (6S)-5,6,7,8-tetrahydrofolate + 2-dehydropantoate in the intracellular. 5,10-Methylenetetrahydrofolate:3-methyl-2-oxobutanoate hydroxymethyltransferase (EC 2.1.2.11), no gene assigned.
- H(+) + NADPH + 2-dehydropantoate <-> NADP(+) + (R)-pantoate in the intracellular. (R)-Pantoate:NADP+ 2-oxidoreductase (EC 1.1.1.169), encoded by TIA2EST2_04810 or MetaCyc_GJX4_951_MONOMER.
- H(+) + diphosphate(3-) + AMP + (R)-pantothenate <-> beta-alanine zwitterion + ATP + (R)-pantoate in the intracellular. (R)-Pantoate:beta-alanine ligase (AMP-forming) (EC 6.3.2.1), no gene assigned.
- H(+) + N-[(R)-4-phosphonatopantothenoyl]-L-cysteinate <-> CO(2) + D-pantetheine 4'-phosphate in the intracellular. N-[(R)-4'-Phosphopantothenoyl]-L-cysteine carboxy-lyase (EC 4.1.1.36), encoded by TIA2EST2_05840 or MetaCyc_GJX4_1158_MONOMER.
- H(+) + D-pantetheine 4'-phosphate + ADP <-> pantetheine + ATP in the intracellular. ATP:pantothenate 4'-phosphotransferase (EC 2.7.1.33, 2.7.1.34), encoded by TIA2EST2_08755.
- H(+) + ATP + D-pantetheine 4'-phosphate <-> diphosphate(3-) + 3'-dephospho-CoA(2-) in the intracellular. ATP:pantetheine-4'-phosphate adenylyltransferase (EC 2.7.7.3), encoded by TIA2EST2_07250 or MetaCyc_GJX4_1448_MONOMER.
- H(+) + CoA + ADP <-> ATP + 3'-dephospho-CoA(2-) in the intracellular. ATP:dephospho-CoA 3'-phosphotransferase (EC 2.7.1.24), encoded by TIA2EST2_03890 or MetaCyc_GJX4_769_MONOMER.
- H2O + 3'-dephospho-CoA(2-) <-> 2 H(+) + AMP + D-pantetheine 4'-phosphate in the intracellular. Dephospho-CoA nucleotidohydrolase (EC 3.6.1.9), encoded by TIA2EST2_07250.
- H2O + holo-[acyl-carrier protein] <-> apo-[acyl-carrier protein] + D-pantetheine 4'-phosphate in the intracellular. [Acyl-carrier-protein] 4'-pantetheine-phosphohydrolase (EC 3.1.4.14), no gene assigned.
- CoA + apo-[acyl-carrier protein] <-> adenosine 3',5'-bisphosphate + holo-[acyl-carrier protein] in the intracellular. CoA:apo-[acyl-carrier-protein] pantetheinephosphotransferase (EC 2.7.8.-, 2.7.8.7), encoded by TIA2EST2_08730 or TIA2EST2_06340 or MetaCyc_GJX4_1740_MONOMER.
- H(+) + diphosphate(3-) + AMP + N-[(R)-4-phosphonatopantothenoyl]-L-cysteinate <-> ATP + (R)-4'-phosphopantothenate + L-cysteine zwitterion in the intracellular. (R)-4'-Phosphopantothenate:L-cysteine ligase (EC 6.3.2.5), encoded by TIA2EST2_05840.
- (R)-4'-phosphopantothenate + L-cysteine zwitterion + CTP(3-) <-> H(+) + diphosphate(3-) + CMP + N-[(R)-4-phosphonatopantothenoyl]-L-cysteinate in the intracellular. (R)-4'-Phosphopantothenate:L-cysteine ligase (EC 6.3.2.5), encoded by TIA2EST2_05840 or MetaCyc_GJX4_1158_MONOMER.
- H(+) + N-[(R)-4-phosphonatopantothenoyl]-L-cysteinate + ADP <-> ATP + N-[(R)-pantothenoyl]-L-cysteinate in the intracellular. ATP:pantothenate 4'-phosphotransferase (EC 2.7.1.33), encoded by TIA2EST2_08755.
- H(+) + (R)-4'-phosphopantothenate + ADP <-> ATP + (R)-pantothenate in the intracellular. ATP:pantothenate 4'-phosphotransferase (EC 2.7.1.33), encoded by TIA2EST2_08755 or MetaCyc_GJX4_1745_MONOMER.

Genes: TIA2EST2_06735, MetaCyc_GJX4_1341_MONOMER, TIA2EST2_06760, MetaCyc_GJX4_1454_MONOMER, TIA2EST2_03890, MetaCyc_GJX4_769_MONOMER, TIA2EST2_08730, TIA2EST2_06340, MetaCyc_GJX4_1740_MONOMER, TIA2EST2_08755, TIA2EST2_05840, MetaCyc_GJX4_1158_MONOMER, MetaCyc_GJX4_1745_MONOMER, TIA2EST2_04810, MetaCyc_GJX4_951_MONOMER, TIA2EST2_06755, MetaCyc_GJX4_1345_MONOMER, TIA2EST2_07250, MetaCyc_GJX4_1448_MONOMER

Subsystem: Pantothenate and CoA biosynthesis